Organism: Saccharomyces cerevisiae S288C
Source: YMDB

## Proteins
Probable 1-acyl-sn-glycerol-3-phosphate acyltransferase (SLC1, YDL052C, P33333); Glycerol-3-phosphate O-acyltransferase 1 (GPT1, YBL011W, P32784); Glycerol-3-phosphate O-acyltransferase 2 (GPT2, YKR067W, P36148); Lysophospholipid acyltransferase (ALE1, YOR175C, Q08548); CDP-diacylglycerol--glycerol-3-phosphate 3-phosphatidyltransferase (PGS1, YCL004W, P25578); Phosphatidate cytidylyltransferase (CDS1, YBR029C, P38221); Cardiolipin synthase (CRD1, YDL142C, Q07560); Lipase 5 (TGL5, YOR081C, Q12043); Lipase 4 (TGL4, YKR089C, P36165); Phosphatidylglycerophosphatase GEP4, mitochondrial (GEP4, YHR100C, P38812); Taz1p (N1NWI7); Cld1p (N1P9W4); Mitochondrial distribution and morphology protein 35 (MDM35, YKL053C-A, O60200); Mitochondrial distribution and morphology protein 10 (MDM10, YAL010C, P18409); Maintenance of mitochondrial morphology protein 1 (MMM1, YLL006W, P41800); Mitochondrial distribution and morphology protein 34 (MDM34, YGL219C, P53083); Phosphatidate cytidylyltransferase, mitochondrial (TAM41, YGR046W, P53230); Protein UPS1, mitochondrial (UPS1, YLR193C, Q05776); Lysophosphatidic acid:oleoyl-CoA acyltransferase 1 (LOA1, YPR139C, Q06508); Mitochondrial distribution and morphology protein 12 (MDM12, YOL009C, Q92328)

## Metabolites
Coenzyme A; Glycerol 3-phosphate; Pyrophosphate; LPA(16:0/0:0); Cytidine triphosphate; Palmityl-CoA; Dihydroxyacetone phosphate; Cytidine monophosphate; NADPH; NADP; hexadec-2-enoyl-CoA; palmitoyl-CoA; hydron; water; phosphate; PA(16:0/16:1(9Z)); CL(16:1(9Z)/16:1(11Z)/18:1(9Z)/20:1(13Z)); 1-MLCL(0:0/16:0/16:0/16:0); 2-MLCL(16:0/16:0/16:0/0:0); CDP-DG(16:1(9Z)/16:1(11Z)); CDP-DG(18:1(9Z)/20:1(13Z)); PA(16:1(9Z)/16:1(11Z)); PGP(16:1(9Z)/16:1(11Z)); PG(16:1(9Z)/16:1(11Z)); Glycerone phosphate

## Reactions of these enzymes among the pathway's metabolites
1. PA(16:1(9Z)/16:1(11Z)) + Hydrogen Ion + Cytidine triphosphate => Pyrophosphate + CDP-DG(16:1(9Z)/16:1(11Z)); enzyme: Phosphatidate cytidylyltransferase (CDS1), Phosphatidate cytidylyltransferase, mitochondrial (TAM41)
2. CDP-DG(16:1(9Z)/16:1(11Z)) + Glycerol 3-phosphate => PGP(16:1(9Z)/16:1(11Z)) + Hydrogen Ion + Cytidine monophosphate; enzyme: CDP-diacylglycerol--glycerol-3-phosphate 3-phosphatidyltransferase (PGS1)
3. PGP(16:1(9Z)/16:1(11Z)) + Water => Phosphate + PG(16:1(9Z)/16:1(11Z)); enzyme: Phosphatidylglycerophosphatase GEP4, mitochondrial (GEP4)
4. PG(16:1(9Z)/16:1(11Z)) + CDP-DG(18:1(9Z)/20:1(13Z)) => Cytidine monophosphate + Hydrogen Ion + CL(16:1(9Z)/16:1(11Z)/18:1(9Z)/20:1(13Z)); enzyme: Cardiolipin synthase (CRD1)
5. CL(16:1(9Z)/16:1(11Z)/18:1(9Z)/20:1(13Z)) => 1-MLCL(0:0/16:0/16:0/16:0); enzyme: Cld1p (N1P9W4)
6. 2-MLCL(16:0/16:0/16:0/0:0) => CL(16:1(9Z)/16:1(11Z)/18:1(9Z)/20:1(13Z)); enzyme: Taz1p (N1NWI7)

Pathway: Cardiolipin Biosynthesis CL(16:1(9Z)/16:1(11Z)/18:1(9Z)/20:1(13Z)) (PW012830)